Riboflavin, FMN and FAD metabolism in an organism or community that the file does not name
Subsystem of MEint2729Balanced (celawson87/reverseEcology), a genome-scale metabolic model of an organism or community that the file does not name. It holds 3 reactions and 2 genes.

reaction | equation | compartment | EC | gene rule | PMID
rxn02474: 5-amino-6-(5-phosphoribitylamino)uracil:NADP+ 1'-oxidoreductase | NADP + 5-Amino-6--5-phosphoribitylaminouracil <-> H+ + NADPH + 5-Amino-6--5-phosphoribosylaminouracil | cytoplasm | 1.1.1.193 | kb|g.236111.CDS.35 | -
rxn02475: 2,5-Diamino-6-hydroxy-4-(5-phosphoribosylamino)-pyrimidine | H+ + H2O + 2,5-Diamino-6-(5'-phosphoribosylamino)-4-pyrimidineone -> NH3 + 5-Amino-6--5-phosphoribosylaminouracil | cytoplasm | 3.5.4.26 | kb|g.236111.CDS.35 and kb|g.236111.CDS.35 | -
rxn03080: 6,7-Dimethyl-8-(1-D-ribityl)lumazine:6,7-dimethyl-8-(1-D-ribityl) | 4--1-D-Ribitylamino-5-aminouracil + 3-4-dihydroxy-2-butanone4-phosphate <-> H+ + 2 H2O + Phosphate + 6-7-Dimethyl-8--1-D-ribityllumazine | cytoplasm | 2.5.1.9 | kb|g.236111.CDS.33 | -

Genes: kb|g.236111.CDS.35, kb|g.236111.CDS.33